One subsystem of AGORA2 Escherichia coli PA34, a genome-scale metabolic model of Escherichia coli PA34, version 2.01: 8 reactions and 14 genes.

- L-3-Cyanoalanine + L-glutamate + H+ <-> gamma-Glutamyl-beta-cyanoalanine + H2O in the cytosol. (5-Glutamyl)-peptide:amino-acid 5-glutamyltransferase (EC 2.3.2.2), encoded by BD44_RS04830.
- L-3-Cyanoalanine + L-glutamate + 2 H+ -> gamma-Glutamyl-3-aminopropiononitrile + CO2 + H2O in the cytosol. (5-Glutamyl)-peptide:amino-acid 5-glutamyltransferase (EC 2.3.2.2), encoded by BD44_RS04830.
- L-cysteinylglycine + H2O -> L-cysteine + Glycine in the cytosol. Alanyl Aminopeptidase (Cys-Gly) (EC 3.4.11.1, 3.4.11.2, 3.4.11.23, 3.4.13.-, 3.4.13.18), encoded by BD44_RS23460 or BD44_RS00375 or BD44_RS09710 or BD44_RS19365 or BD44_RS22990 or (BD44_RS28690 or BD44_RS28685) or BD44_RS09075 or (BD44_RS28690 or BD44_RS24630 or BD44_RS28685).
- ATP + L-cysteine + L-glutamate -> ADP + gamma-L-Glutamyl-L-cysteine + H+ + phosphate in the cytosol. Gamma-Glutamylcysteine Synthetase (EC 6.3.2.2), encoded by BD44_RS08420.
- ATP + gamma-L-Glutamyl-L-cysteine + Glycine -> ADP + Reduced glutathione + H+ + phosphate in the cytosol. Glutathione Synthetase (EC 6.3.2.3), encoded by BD44_RS07065.
- 2 Reduced glutathione + Hydrogen peroxide -> Oxidized glutathione + 2 H2O in the cytosol. Glutathione Peroxidase (EC 1.11.1.9), encoded by BD44_RS13930.
- 2 Reduced glutathione + NADP+ <-> Oxidized glutathione + H+ + NADPH in the cytosol. glutathione disulfide reductase (EC 1.8.1.7), encoded by BD44_RS04450.
- L-cysteinylglycine + L-glutamate -> Reduced glutathione + H2O in the cytosol. Gamma-glutamyltransferase (EC 2.3.2.2), encoded by BD44_RS04830.

Subsystem: Glutathione metabolism